Ubiquinone and other terpenoid-quinone biosynthesis in Enterococcus faecalis B56765
Subsystem of AGORA2 Enterococcus faecalis B56765, a genome-scale metabolic model of Enterococcus faecalis B56765, version 2.01. It holds 24 reactions and 11 genes.

1. Chorismate pyruvate lyase, EC 4.1.3.40
   chorismate → 4-hydroxybenzoate + Pyruvate  (cytosol)

2. Hydroxybenzoate octaprenyltransferase, EC 2.5.1.39
   4-hydroxybenzoate + all-trans-Octaprenyl diphosphate → 3-Octaprenyl-4-hydroxybenzoate + Diphosphate  (cytosol)

3. Octaprenyl-hydroxybenzoate decarboxylase, EC 4.1.1.-
   3-Octaprenyl-4-hydroxybenzoate + H+ → 2-Octaprenylphenol + CO2  (cytosol)

4. 2-Octaprenylphenol hydroxylase (anaerobic)
   2-Octaprenylphenol + 2 ATP + 3 H2O + NAD+ → 2-Octaprenyl-6-hydroxyphenol + 2 ADP + 3 H+ + NADH + 2 phosphate  (cytosol)

5. 2-octaprenyl-6-hydroxyphenol methylase, EC 2.1.1.222, 2.1.1.64
   2-Octaprenyl-6-hydroxyphenol + S-Adenosyl-L-methionine → 2-Octaprenyl-6-methoxyphenol + S-Adenosyl-L-homocysteine + H+  (cytosol)

6. 2-octaprenyl-6-methoxyphenol hydroxylase (anaerobic), EC 1.14.13.-
   2-Octaprenyl-6-methoxyphenol + 2 ATP + 3 H2O + NAD+ → 2-Octaprenyl-6-methoxy-1,4-benzoquinol + 2 ADP + 3 H+ + NADH + 2 phosphate  (cytosol)

7. 2-Octaprenyl-6-methoxy-benzoquinol methylase, EC 2.1.1.201
   2-Octaprenyl-6-methoxy-1,4-benzoquinol + S-Adenosyl-L-methionine → 2-Octaprenyl-3-methyl-6-methoxy- 1,4-benzoquinol + S-Adenosyl-L-homocysteine + H+  (cytosol)

8. 2-Octaprenyl-3-methyl-6-methoxy-1,4-benzoquinol hydroxylase (anaerobic), EC 1.14.13.-
   2-Octaprenyl-3-methyl-6-methoxy- 1,4-benzoquinol + 2 ATP + 3 H2O + NAD+ → 2-Octaprenyl-3-methyl-5-hydroxy-6-methoxy-1,4-benzoquinol + 2 ADP + 3 H+ + NADH + 2 phosphate  (cytosol)

9. 3-Dimethylubiquinonol 3-methyltransferase, EC 2.1.1.64
   2-Octaprenyl-3-methyl-5-hydroxy-6-methoxy-1,4-benzoquinol + S-Adenosyl-L-methionine → S-Adenosyl-L-homocysteine + H+ + Ubiquinol-8  (cytosol)

10. S-adenosylmethione,2-demthylmenaquinone methyltransferase (menaquinone 7)
   S-Adenosyl-L-homocysteine + Menaquinol 7 + NADP+ → 2-Demethylmenaquinone 7 + S-Adenosyl-L-methionine + NADPH  (cytosol)

11. 1,4-dihydroxy-2-naphthoate polyprenyltransferase, EC 2.5.1.74
   2-Demethylmenaquinone 7 + CO2 + NADH + Diphosphate → 1,4-Dihydroxy-2-naphthoate + all-trans-Heptaprenyl diphosphate + NAD+  (cytosol)

12. 1,4-dihydroxy-2-naphthoate octaprenyltransferase
   1,4-Dihydroxy-2-naphthoate + all-trans-Octaprenyl diphosphate → 2-Demethylmenaquinone 8 + CO2 + H+ + Diphosphate  (cytosol)
   Genes: 1151188.3.802.peg or 1151188.3.2529.peg

13. S-adenosylmethione:2-demthylmenaquinone methyltransferase (menaquinone 8)
   2-Demethylmenaquinone 8 + S-Adenosyl-L-methionine ⇌ S-Adenosyl-L-homocysteine + H+ + Menaquinone 8  (cytosol)

14. 1,4-dihydroxy-2-naphthoate octaprenyltransferase, EC 2.5.1.74
   1,4-Dihydroxy-2-naphthoate + H+ + all-trans-Octaprenyl diphosphate → 2-Demethylmenaquinol 8 + CO2 + Diphosphate  (cytosol)

15. S-adenosylmethione:2-demthylmenaquinole methyltransferase (menaquinone 8), EC 2.1.1.163
   2-Demethylmenaquinol 8 + S-Adenosyl-L-methionine → S-Adenosyl-L-homocysteine + H+ + Menaquinol 8  (cytosol)

16. 2 succinyl 6 hydroxy 2 4 cyclohexadiene 1 carboxylate synthase, EC 4.2.99.20, 2.2.1.9
   2-Oxoglutarate + H+ + Isochorismate ⇌ 2-Succinyl-6-hydroxy-2,4-cyclohexadiene-1-carboxylate + CO2 + Pyruvate  (cytosol)

17. O-succinylbenzoate-CoA synthase, EC 4.2.1.-
   2-Succinyl-6-hydroxy-2,4-cyclohexadiene-1-carboxylate → H2O + o-Succinylbenzoate  (cytosol)
   Genes: 1151188.3.1823.peg or 1151188.3.2246.peg

18. o-succinylbenzoate-CoA ligase, EC 6.2.1.26
   ATP + CoA + o-Succinylbenzoate → AMP + Diphosphate + O-Succinylbenzoyl-CoA  (cytosol)
   Genes: 1151188.3.1819.peg

19. 1,4-dihydroxy-2-naphthoyl-CoA synthase
   H+ + O-Succinylbenzoyl-CoA → 1,4-Dihydroxy-2-naphthoyl-CoA + H2O  (cytosol)
   Genes: Q97_RS13610

20. 1,4-dihydroxy-2-naphthoyl-CoA hydrolase
   1,4-Dihydroxy-2-naphthoyl-CoA + H2O → CoA + 1,4-Dihydroxy-2-naphthoate + H+  (cytosol)
   Genes: 1151188.3.1817.peg

21. naphthoate synthase, EC 4.1.3.36
   O-Succinylbenzoyl-CoA → CoA + 1,4-Dihydroxy-2-naphthoate  (cytosol)
   Genes: 1151188.3.1818.peg

22. isochorismate synthase, EC 5.4.99.6
   chorismate ⇌ Isochorismate  (cytosol)
   Genes: 1151188.3.1820.peg

23. 2-succinyl-5-enolpyruvyl-6-hydroxy-3-cyclohexene-1-carboxylic-acid synthase, EC 2.2.1.9
   2-Oxoglutarate + H+ + Isochorismate → 2-Succinyl-5-enolpyruvyl-6-hydroxy-3-cyclohexene-1-carboxylate + CO2  (cytosol)
   Genes: 1151188.3.1821.peg

24. 2-succinyl-6-hydroxy-2,4-cyclohexadiene-1-carboxylate synthase, EC 4.2.99.20
   2-Succinyl-5-enolpyruvyl-6-hydroxy-3-cyclohexene-1-carboxylate → 2-Succinyl-6-hydroxy-2,4-cyclohexadiene-1-carboxylate + Pyruvate  (cytosol)
   Genes: 1151188.3.1822.peg

Genes: 1151188.3.802.peg, 1151188.3.2529.peg, Q97_RS13610, 1151188.3.1820.peg, 1151188.3.1817.peg, 1151188.3.1818.peg, 1151188.3.1821.peg, 1151188.3.1822.peg, 1151188.3.1819.peg, 1151188.3.1823.peg, 1151188.3.2246.peg